# Biosynthesis of cofactors - Leisingera aquaemixtae (part 2 of 2)
KEGG pathway laqu01240
Organism: Leisingera aquaemixtae (Prokaryotes > Bacteria > Alphaproteobacteria > Leisingera)
Genes are placed on KEGG's reference pathway by orthology. The organism may not use every step.

[Heme biosynthesis, plants and bacteria, glutamate => heme (module M00121, partly present)]
1. L-Glutamate => L-Glutamyl-tRNA(Glu). tRNA(Glu) + L-Glutamate + ATP <=> L-Glutamyl-tRNA(Glu) + Diphosphate + AMP (R05578, EC 6.1.1.17). Catalysed by glutamyl-tRNA synthetase: R2C4_02740, R2C4_09040.
2. L-Glutamyl-tRNA(Glu) => (S)-4-Amino-5-oxopentanoate. Reaction R04109. No gene is listed for this step.
3. (S)-4-Amino-5-oxopentanoate => 5-Aminolevulinate. Reaction R02272. No gene is listed for this step.
4. 5-Aminolevulinate => Porphobilinogen. 2 5-Aminolevulinate <=> Porphobilinogen + 2 H2O (R00036, EC 4.2.1.24). Catalysed by porphobilinogen synthase: hemB (R2C4_08170).
5. Porphobilinogen => Hydroxymethylbilane. 4 Porphobilinogen + H2O <=> Hydroxymethylbilane + 4 Ammonia (R00084, EC 2.5.1.61). Catalysed by hydroxymethylbilane synthase: hemC (R2C4_14130).
6. Hydroxymethylbilane => Uroporphyrinogen III. Hydroxymethylbilane <=> Uroporphyrinogen III + H2O (R03165, EC 4.2.1.75). Catalysed by uroporphyrinogen-III synthase: R2C4_18295.
7. Uroporphyrinogen III => Coproporphyrinogen III. Uroporphyrinogen III <=> Coproporphyrinogen III + 4 CO2 (R03197, EC 4.1.1.37). Catalysed by uroporphyrinogen decarboxylase: R2C4_14125.
8. Coproporphyrinogen III => Protoporphyrinogen IX. Coproporphyrinogen III + Oxygen <=> Protoporphyrinogen IX + 2 CO2 + 2 H2O (R03220, EC 1.3.3.3). Catalysed by coproporphyrinogen III oxidase: hemF (R2C4_14140). Alternatively: Coproporphyrinogen III + 2 S-Adenosyl-L-methionine <=> Protoporphyrinogen IX + 2 CO2 + 2 L-Methionine + 2 5'-Deoxyadenosine (R06895, EC 1.3.98.3). Catalysed by oxygen-independent coproporphyrinogen III oxidase: hemN (R2C4_14255), hemN (R2C4_17715).
9. Protoporphyrinogen IX => Protoporphyrin. Protoporphyrinogen IX + 3 Acceptor <=> Protoporphyrin + 3 Reduced acceptor (R12605, EC 1.3.99.-). Catalysed by protoporphyrinogen IX oxidase: R2C4_18120.
10. Protoporphyrin => Heme. Protoporphyrin + Fe2+ <=> Heme + 2 H+ (R00310, EC 4.98.1.1). Catalysed by protoporphyrin/coproporphyrin ferrochelatase: R2C4_17920.

[Riboflavin biosynthesis, plants and bacteria, GTP => riboflavin/FMN/FAD (module M00125, partly present)]
1. GTP => 2,5-Diamino-6-(5-phospho-D-ribosylamino)pyrimidin-4(3H)-one. GTP + 4 H2O <=> Formate + 2,5-Diamino-6-(5-phospho-D-ribosylamino)pyrimidin-4(3H)-one + 2 Orthophosphate (R00425, EC 3.5.4.25). Catalysed by GTP cyclohydrolase II: ribA (R2C4_18975); 3,4-dihydroxy 2-butanone 4-phosphate synthase / GTP cyclohydrolase II: ribB (R2C4_05275).
2. 2,5-Diamino-6-(5-phospho-D-ribosylamino)pyrimidin-4(3H)-one => 5-Amino-6-(5'-phosphoribosylamino)uracil. 2,5-Diamino-6-(5-phospho-D-ribosylamino)pyrimidin-4(3H)-one + H2O <=> 5-Amino-6-(5'-phosphoribosylamino)uracil + Ammonia (R03459, EC 3.5.4.26). Catalysed by diaminohydroxyphosphoribosylaminopyrimidine deaminase / 5-amino-6-(5-phosphoribosylamino)uracil reductase: ribD (R2C4_05245).
3. 5-Amino-6-(5'-phosphoribosylamino)uracil => 5-Amino-6-(5'-phospho-D-ribitylamino)uracil. 5-Amino-6-(5'-phospho-D-ribitylamino)uracil + NADP+ <=> 5-Amino-6-(5'-phosphoribosylamino)uracil + NADPH + H+ (R03458, EC 1.1.1.193). Catalysed by diaminohydroxyphosphoribosylaminopyrimidine deaminase / 5-amino-6-(5-phosphoribosylamino)uracil reductase: ribD.
4. 5-Amino-6-(5'-phospho-D-ribitylamino)uracil => 5-Amino-6-(1-D-ribitylamino)uracil. Reaction R07280. No gene is listed for this step.
5. New starting compound: D-Ribulose 5-phosphate => L-3,4-Dihydroxybutan-2-one 4-phosphate. D-Ribulose 5-phosphate <=> L-3,4-Dihydroxybutan-2-one 4-phosphate + Formate (R07281, EC 4.1.99.12). Catalysed by 3,4-dihydroxy 2-butanone 4-phosphate synthase / GTP cyclohydrolase II: ribB.
6. 5-Amino-6-(1-D-ribitylamino)uracil + L-3,4-Dihydroxybutan-2-one 4-phosphate => 6,7-Dimethyl-8-(D-ribityl)lumazine. 5-Amino-6-(1-D-ribitylamino)uracil + L-3,4-Dihydroxybutan-2-one 4-phosphate <=> 6,7-Dimethyl-8-(D-ribityl)lumazine + 2 H2O + Orthophosphate (R04457, EC 2.5.1.78). Catalysed by 6,7-dimethyl-8-ribityllumazine synthase: R2C4_05280, R2C4_18560.
7. 6,7-Dimethyl-8-(D-ribityl)lumazine => Riboflavin. 2 6,7-Dimethyl-8-(D-ribityl)lumazine <=> Riboflavin + 5-Amino-6-(1-D-ribitylamino)uracil (R00066, EC 2.5.1.9). Catalysed by riboflavin synthase: R2C4_05265.
8. Riboflavin => FMN. ATP + Riboflavin <=> ADP + FMN (R00549, EC 2.7.1.26). Catalysed by riboflavin kinase / FMN adenylyltransferase: R2C4_12600.
9. FMN => FAD. ATP + FMN <=> Diphosphate + FAD (R00161, EC 2.7.7.2). Catalysed by riboflavin kinase / FMN adenylyltransferase: R2C4_12600.

[De novo pyrimidine biosynthesis, glutamine (+ PRPP) => UMP (module M00051, partly present)]
1. L-Glutamine => Carbamoyl phosphate. 2 ATP + L-Glutamine + HCO3- + H2O <=> 2 ADP + Orthophosphate + L-Glutamate + Carbamoyl phosphate (R00575, EC 6.3.5.5). Catalysed by carbamoyl-phosphate synthase large subunit: carB (R2C4_12360); carbamoyl-phosphate synthase small subunit: carA (R2C4_04620).
2. Carbamoyl phosphate => N-Carbamoyl-L-aspartate. Carbamoyl phosphate + L-Aspartate <=> Orthophosphate + N-Carbamoyl-L-aspartate (R01397, EC 2.1.3.2). Catalysed by aspartate carbamoyltransferase catalytic subunit: R2C4_13970.
3. N-Carbamoyl-L-aspartate => (S)-Dihydroorotate. (S)-Dihydroorotate + H2O <=> N-Carbamoyl-L-aspartate (R01993, EC 3.5.2.3). Catalysed by dihydroorotase: pyrC (R2C4_06530), R2C4_13985.
4. (S)-Dihydroorotate => Orotate. (S)-Dihydroorotate + Quinone <=> Orotate + Hydroquinone (R01868, EC 1.3.5.2). Catalysed by dihydroorotate dehydrogenase: R2C4_10475.
5. Orotate + 5-Phospho-alpha-D-ribose 1-diphosphate => Orotidine 5'-phosphate. Orotidine 5'-phosphate + Diphosphate <=> Orotate + 5-Phospho-alpha-D-ribose 1-diphosphate (R01870, EC 2.4.2.10). Catalysed by orotate phosphoribosyltransferase: R2C4_06520.
6. Orotidine 5'-phosphate => UMP. Orotidine 5'-phosphate <=> UMP + CO2 (R00965, EC 4.1.1.23). Catalysed by orotidine-5'-phosphate decarboxylase: pyrF (R2C4_16945).

[NAD biosynthesis, tryptophan => quinolinate => NAD (module M00912, partly present)]
1. L-Tryptophan => L-Formylkynurenine. L-Tryptophan + Oxygen <=> L-Formylkynurenine (R00678, EC 1.13.11.11). Catalysed by tryptophan 2,3-dioxygenase: kynA (R2C4_06035).
2. L-Formylkynurenine => L-Kynurenine. L-Formylkynurenine + H2O <=> Formate + L-Kynurenine (R01959, EC 3.5.1.9). Catalysed by arylformamidase: R2C4_15415.
3. L-Kynurenine => 3-Hydroxy-L-kynurenine. Reaction R01960. No gene is listed for this step.
4. 3-Hydroxy-L-kynurenine => 3-Hydroxyanthranilate. 3-Hydroxy-L-kynurenine + H2O <=> 3-Hydroxyanthranilate + L-Alanine (R02668, EC 3.7.1.3). Catalysed by kynureninase: kynU (R2C4_06040).
5. 3-Hydroxyanthranilate => 2-Amino-3-carboxymuconate semialdehyde. Reaction R02665. No gene is listed for this step.
6. 2-Amino-3-carboxymuconate semialdehyde => Quinolinate. Quinolinate + H2O <=> 2-Amino-3-carboxymuconate semialdehyde (R04293). Non-enzymatic.
7. Quinolinate => Nicotinate D-ribonucleotide. Reaction R03348 (nadC), as in step 3 of module M00115.
8. Nicotinate D-ribonucleotide => Deamino-NAD+. Reaction R03005 (R2C4_02890), as in step 4 of module M00115.
9. Deamino-NAD+ => NAD+. Reaction R00189 (R2C4_02720), as in step 5 of module M00115.

[Ubiquinone biosynthesis, prokaryotes, chorismate (+ polyprenyl-PP) => ubiquinol (module M00117, partly present)]
1. Chorismate <=> 4-Hydroxybenzoate. Reaction R01302. No gene is listed for this step.
2. 4-Hydroxybenzoate + all-trans-Polyprenyl diphosphate => 4-Hydroxy-3-polyprenylbenzoate. all-trans-Polyprenyl diphosphate + 4-Hydroxybenzoate <=> 4-Hydroxy-3-polyprenylbenzoate + Diphosphate (R05000, EC 2.5.1.39). Catalysed by 4-hydroxybenzoate polyprenyltransferase: R2C4_14035.
3. 4-Hydroxy-3-polyprenylbenzoate => 2-Polyprenylphenol. Reaction R04985. No gene is listed for this step.
4. 2-Polyprenylphenol => 2-Polyprenyl-6-hydroxyphenol. Reaction R08768. No gene is listed for this step.
5. 2-Polyprenyl-6-hydroxyphenol => 2-Polyprenyl-6-methoxyphenol. 2-Polyprenyl-6-hydroxyphenol + S-Adenosyl-L-methionine <=> 2-Polyprenyl-6-methoxyphenol + S-Adenosyl-L-homocysteine (R08769, EC 2.1.1.222). Catalysed by 2-polyprenyl-6-hydroxyphenyl methylase / 3-demethylubiquinone-9 3-methyltransferase: ubiG (R2C4_17890).
6. 2-Polyprenyl-6-methoxyphenol => 2-Methoxy-6-all-trans-polyprenyl-1,4-benzoquinol. 2-Polyprenyl-6-methoxyphenol + Oxygen <=> 2-Methoxy-6-all-trans-polyprenyl-1,4-benzoquinol + H2O (R12658, EC 1.14.13.-). Catalysed by 2-octaprenyl-6-methoxyphenol hydroxylase: R2C4_04595, R2C4_19005.
7. 2-Methoxy-6-all-trans-polyprenyl-1,4-benzoquinol => 5-Methoxy-2-methyl-3-(all-trans-polyprenyl)benzene-1,4-diol. S-Adenosyl-L-methionine + 2-Methoxy-6-all-trans-polyprenyl-1,4-benzoquinol <=> S-Adenosyl-L-homocysteine + 5-Methoxy-2-methyl-3-(all-trans-polyprenyl)benzene-1,4-diol (R09737, EC 2.1.1.201). Catalysed by demethylmenaquinone methyltransferase / 2-methoxy-6-polyprenyl-1,4-benzoquinol methylase: ubiE (R2C4_17260).
8. 5-Methoxy-2-methyl-3-(all-trans-polyprenyl)benzene-1,4-diol => 3-Demethylubiquinol. Reaction R12067. No gene is listed for this step.
9. 3-Demethylubiquinol => Ubiquinol. S-Adenosyl-L-methionine + 3-Demethylubiquinol <=> S-Adenosyl-L-homocysteine + Ubiquinol (R12657, EC 2.1.1.64). Catalysed by 2-polyprenyl-6-hydroxyphenyl methylase / 3-demethylubiquinone-9 3-methyltransferase: ubiG.

[Pyridoxal phosphate biosynthesis, erythrose-4P => pyridoxal-P (module M00124, partly present)]
1. D-Erythrose 4-phosphate <=> 4-Phospho-D-erythronate. Reaction R01825. No gene is listed for this step.
2. 4-Phospho-D-erythronate <=> 2-Oxo-3-hydroxy-4-phosphobutanoate. Reaction R04210. No gene is listed for this step.
3. 2-Oxo-3-hydroxy-4-phosphobutanoate <=> O-Phospho-4-hydroxy-L-threonine. O-Phospho-4-hydroxy-L-threonine + 2-Oxoglutarate <=> 2-Oxo-3-hydroxy-4-phosphobutanoate + L-Glutamate (R05085, EC 2.6.1.52). Catalysed by phosphoserine aminotransferase: R2C4_17340.
4. O-Phospho-4-hydroxy-L-threonine => 2-Amino-3-oxo-4-phosphonooxybutyrate. O-Phospho-4-hydroxy-L-threonine + NAD+ <=> 2-Amino-3-oxo-4-phosphonooxybutyrate + NADH + H+ (R05681, EC 1.1.1.262). Catalysed by 4-hydroxythreonine-4-phosphate dehydrogenase: pdxA (R2C4_07320).
5. 2-Amino-3-oxo-4-phosphonooxybutyrate => 3-Amino-2-oxopropyl phosphate. 2-Amino-3-oxo-4-phosphonooxybutyrate <=> 3-Amino-2-oxopropyl phosphate + CO2 (R07406, EC 1.1.1.262). Catalysed by 4-hydroxythreonine-4-phosphate dehydrogenase: pdxA.
6. 3-Amino-2-oxopropyl phosphate => Pyridoxine phosphate. 3-Amino-2-oxopropyl phosphate + 1-Deoxy-D-xylulose 5-phosphate <=> Pyridoxine phosphate + Orthophosphate + 2 H2O (R05838, EC 2.6.99.2). Catalysed by pyridoxine 5-phosphate synthase: R2C4_07310, R2C4_16335.
7. Pyridoxine phosphate => Pyridoxal phosphate. Pyridoxine phosphate + Oxygen <=> Hydrogen peroxide + Pyridoxal phosphate (R00278, EC 1.4.3.5). Catalysed by pyridoxamine 5'-phosphate oxidase: pdxH (R2C4_08965).

[Thiamine biosynthesis, prokaryotes, AIR (+ DXP/glycine) => TMP/TPP (module M00895, partly present)]
1. Sulfur-carrier protein => Adenylyl-[sulfur-carrier protein]. Reaction R07459. No gene is listed for this step.
2. Adenylyl-[sulfur-carrier protein] => Thiocarboxy-[sulfur-carrier protein]. Reaction R07461. No gene is listed for this step.
3. New starting compound: Glycine => Iminoglycine. Glycine + Oxygen <=> Iminoglycine + Hydrogen peroxide (R07463, EC 1.4.3.19). Catalysed by glycine oxidase: R2C4_05555, R2C4_15070.
4. 1-Deoxy-D-xylulose 5-phosphate + Iminoglycine + Thiocarboxy-[sulfur-carrier protein] => 2-[(2R,5Z)-2-Carboxy-4-methylthiazol-5(2H)-ylidene]ethyl phosphate. 1-Deoxy-D-xylulose 5-phosphate + Iminoglycine + Thiocarboxy-[sulfur-carrier protein] <=> 2-[(2R,5Z)-2-Carboxy-4-methylthiazol-5(2H)-ylidene]ethyl phosphate + Sulfur-carrier protein + 2 H2O (R10247, EC 2.8.1.10). Catalysed by thiazole synthase: R2C4_05545.
5. 2-[(2R,5Z)-2-Carboxy-4-methylthiazol-5(2H)-ylidene]ethyl phosphate => 2-(2-Carboxy-4-methylthiazol-5-yl)ethyl phosphate. Reaction R09977. No gene is listed for this step.
6. New starting compound: Aminoimidazole ribotide => 4-Amino-2-methyl-5-(phosphooxymethyl)pyrimidine. Aminoimidazole ribotide + S-Adenosyl-L-methionine <=> 4-Amino-2-methyl-5-(phosphooxymethyl)pyrimidine + 5'-Deoxyadenosine + L-Methionine + Formate + CO (R03472, EC 4.1.99.17). Catalysed by phosphomethylpyrimidine synthase: thiC (R2C4_05560).
7. 4-Amino-2-methyl-5-(phosphooxymethyl)pyrimidine => 4-Amino-5-hydroxymethyl-2-methylpyrimidine diphosphate. ATP + 4-Amino-2-methyl-5-(phosphooxymethyl)pyrimidine <=> ADP + 4-Amino-5-hydroxymethyl-2-methylpyrimidine diphosphate (R04509, EC 2.7.4.7). Catalysed by hydroxymethylpyrimidine/phosphomethylpyrimidine kinase: R2C4_05530.
8. 4-Amino-5-hydroxymethyl-2-methylpyrimidine diphosphate + 2-(2-Carboxy-4-methylthiazol-5-yl)ethyl phosphate => Thiamin monophosphate. 4-Amino-5-hydroxymethyl-2-methylpyrimidine diphosphate + 2-(2-Carboxy-4-methylthiazol-5-yl)ethyl phosphate <=> Thiamin monophosphate + Diphosphate + CO2 (R10712, EC 2.5.1.3). Catalysed by thiamine-phosphate pyrophosphorylase: R2C4_05540, R2C4_08270.
9. Thiamin monophosphate => Thiamin diphosphate. Reaction R00617. No gene is listed for this step.

[F420 biosynthesis, archaea (module M00378, partly present)]
1. 5-Amino-6-(1-D-ribitylamino)uracil => 5-Amino-5-(4-hydroxybenzyl)-6-(D-ribitylimino)-5,6-dihydrouracil. Reaction R12161. No gene is listed for this step.
2. 5-Amino-5-(4-hydroxybenzyl)-6-(D-ribitylimino)-5,6-dihydrouracil => 7,8-Didemethyl-8-hydroxy-5-deazariboflavin. Reaction R12162. No gene is listed for this step.
3. New starting compound: (2S)-2-Phospholactate => (2S)-Lactyl-2-diphospho-5'-guanosine. (2S)-2-Phospholactate + GTP <=> (2S)-Lactyl-2-diphospho-5'-guanosine + Diphosphate (R09397, EC 2.7.7.68). Catalysed by 2-phospho-L-lactate/phosphoenolpyruvate guanylyltransferase: cofC (R2C4_00565).
4. (2S)-Lactyl-2-diphospho-5'-guanosine + 7,8-Didemethyl-8-hydroxy-5-deazariboflavin => Coenzyme F420-0. 7,8-Didemethyl-8-hydroxy-5-deazariboflavin + (2S)-Lactyl-2-diphospho-5'-guanosine <=> Coenzyme F420-0 + GMP (R09398, EC 2.7.8.28). Catalysed by LPPG:FO 2-phospho-L-lactate transferase: R2C4_00570.
5. Coenzyme F420-0 => Coenzyme F420-1. Coenzyme F420-0 + GTP + L-Glutamate <=> Coenzyme F420-1 + GDP + Orthophosphate (R09399, EC 6.3.2.31). Catalysed by coenzyme F420-0:L-glutamate ligase / coenzyme F420-1:gamma-L-glutamate ligase: cofE (R2C4_00560).
6. Coenzyme F420-1 => Coenzyme F420. Coenzyme F420-1 + GTP + L-Glutamate <=> Coenzyme F420 + GDP + Orthophosphate (R09400, EC 6.3.2.34). Catalysed by coenzyme F420-0:L-glutamate ligase / coenzyme F420-1:gamma-L-glutamate ligase: cofE.

[Pantothenate biosynthesis, valine/L-aspartate => pantothenate (module M00119, partly present)]
1. L-Valine <=> 3-Methyl-2-oxobutanoic acid. L-Valine + 2-Oxoglutarate <=> 3-Methyl-2-oxobutanoic acid + L-Glutamate (R01214, EC 2.6.1.42). Catalysed by branched-chain amino acid aminotransferase: R2C4_13450, R2C4_18030, R2C4_18490.
2. 3-Methyl-2-oxobutanoic acid => 2-Dehydropantoate. 5,10-Methylenetetrahydrofolate + 3-Methyl-2-oxobutanoic acid + H2O <=> Tetrahydrofolate + 2-Dehydropantoate (R01226, EC 2.1.2.11). Catalysed by 3-methyl-2-oxobutanoate hydroxymethyltransferase: panB (R2C4_19215).
3. 2-Dehydropantoate => (R)-Pantoate. Reaction R02472. No gene is listed for this step.
4. New starting compound: L-Aspartate => beta-Alanine. Reaction R00489. No gene is listed for this step.
5. (R)-Pantoate + beta-Alanine => Pantothenate. ATP + (R)-Pantoate + beta-Alanine <=> AMP + Diphosphate + Pantothenate (R02473, EC 6.3.2.1). Catalysed by pantoate--beta-alanine ligase: R2C4_19220.

[Further reactions]
- (1R,6R)-6-Hydroxy-2-succinylcyclohexa-2,4-diene-1-carboxylate => 2-Succinylbenzoate. 2-Succinylbenzoate + H2O <=> (1R,6R)-6-Hydroxy-2-succinylcyclohexa-2,4-diene-1-carboxylate (R04031, EC 4.2.1.113). Catalysed by o-succinylbenzoate synthase: menC (R2C4_09985).
- Demethylmenaquinol => Menaquinol. Demethylmenaquinol + S-Adenosyl-L-methionine <=> Menaquinol + S-Adenosyl-L-homocysteine (R09736, EC 2.1.1.163). Catalysed by demethylmenaquinone methyltransferase / 2-methoxy-6-polyprenyl-1,4-benzoquinol methylase: ubiE.
- Coproporphyrin III => Fe-coproporphyrin III. Fe-coproporphyrin III + 2 H+ <=> Coproporphyrin III + Fe2+ (R11329, EC 4.99.1.9). Catalysed by protoporphyrin/coproporphyrin ferrochelatase: R2C4_17920.
- Glycine => 5-Aminolevulinate. Succinyl-CoA + Glycine <=> 5-Aminolevulinate + CoA + CO2 (R00830, EC 2.3.1.37). Catalysed by 5-aminolevulinate synthase: hemA (R2C4_06795).
- D-Glucose 1-phosphate => UDP-glucose. UTP + D-Glucose 1-phosphate <=> Diphosphate + UDP-glucose (R00289, EC 2.7.7.9). Catalysed by UTP--glucose-1-phosphate uridylyltransferase: galU (R2C4_17785).
- Thiamine => Thiamin diphosphate. ATP + Thiamine <=> AMP + Thiamin diphosphate (R00619, EC 2.7.6.2). Catalysed by thiamine pyrophosphokinase: R2C4_11905.
- 3-Sulfopyruvate => Sulfoacetaldehyde. 3-Sulfopyruvate <=> Sulfoacetaldehyde + CO2 (R05774, EC 4.1.1.79). Catalysed by sulfopyruvate decarboxylase subunit alpha: comD (R2C4_00630); sulfopyruvate decarboxylase subunit beta: comE (R2C4_00625).
- 3-Aminopropanal => beta-Alanine. 3-Aminopropanal + NAD+ + H2O <=> beta-Alanine + NADH + H+ (R00904, EC 1.2.1.3). Catalysed by aldehyde dehydrogenase (NAD+): R2C4_00105, R2C4_00210, R2C4_17110, R2C4_17155, R2C4_19180.
- 8-Amino-7-(carboxyamino)nonanoate => Dethiobiotin. 8-Amino-7-(carboxyamino)nonanoate + ATP <=> Dethiobiotin + ADP + Orthophosphate (R12934, EC 6.3.3.3). Catalysed by dethiobiotin synthetase: bioD.
- Chorismate => 4-Amino-4-deoxychorismate. Chorismate + L-Glutamine <=> 4-Amino-4-deoxychorismate + L-Glutamate (R01716, EC 2.6.1.85). Catalysed by para-aminobenzoate synthetase component I: R2C4_12355.
- 4-Amino-4-deoxychorismate => 4-Aminobenzoate. 4-Amino-4-deoxychorismate <=> 4-Aminobenzoate + Pyruvate (R05553, EC 4.1.3.38). Catalysed by 4-amino-4-deoxychorismate lyase: R2C4_12350.
- Heme => Heme O. Heme + H2O + trans,trans-Farnesyl diphosphate <=> Heme O + Diphosphate (R07411, EC 2.5.1.141). Catalysed by heme o synthase: R2C4_04415.
- Heme O => Heme A. Heme O + H2O + 2 Acceptor <=> Heme A + 2 Reduced acceptor (R07412, EC 1.17.99.9). Catalysed by heme a synthase: R2C4_08280.
- GTP => 7,8-Dihydroneopterin 3'-triphosphate. GTP + H2O <=> 7,8-Dihydroneopterin 3'-triphosphate + Formate (R00424, EC 3.5.4.16). Catalysed by GTP cyclohydrolase IB: R2C4_11730.
- 7,8-Dihydroneopterin 3'-triphosphate => 6-Pyruvoyltetrahydropterin. 7,8-Dihydroneopterin 3'-triphosphate <=> 6-Pyruvoyltetrahydropterin + Triphosphate (R04286, EC 4.2.3.12). Catalysed by 6-pyruvoyltetrahydropterin/6-carboxytetrahydropterin synthase: queD (R2C4_10675).
- 4-Methyl-5-(2-phosphooxyethyl)thiazole + 4-Amino-5-hydroxymethyl-2-methylpyrimidine diphosphate => Thiamin monophosphate. 4-Amino-5-hydroxymethyl-2-methylpyrimidine diphosphate + 4-Methyl-5-(2-phosphooxyethyl)thiazole <=> Diphosphate + Thiamin monophosphate (R03223, EC 2.5.1.3). Catalysed by thiamine-phosphate pyrophosphorylase: R2C4_05540, R2C4_08270.
- NAD+ => NADP+. ATP + NAD+ <=> ADP + NADP+ (R00104, EC 2.7.1.23). Catalysed by NAD+ kinase: R2C4_10625.
- Dihydrofolate <=> Folate. Dihydrofolate + NAD+ <=> Folate + NADH + H+ (R02235, EC 1.5.1.3). Catalysed by dihydrofolate reductase: R2C4_10970.
- Folate => Tetrahydrofolate. Tetrahydrofolate + 2 NAD+ <=> Folate + 2 NADH + 2 H+ (R00937, EC 1.5.1.3). Catalysed by dihydrofolate reductase: R2C4_10970.
- Tetrahydrofolate <=> THF-L-glutamate. ATP + Tetrahydrofolate + L-Glutamate <=> ADP + Orthophosphate + THF-L-glutamate (R00942, EC 6.3.2.17). Catalysed by dihydrofolate synthase / folylpolyglutamate synthase: R2C4_19450.
- Folate => Tetrahydrofolate. Tetrahydrofolate + 2 NADP+ <=> Folate + 2 NADPH + 2 H+ (R00940, EC 1.5.1.3). Catalysed by dihydrofolate reductase: R2C4_10970.
- Dihydrofolate <=> Folate. Dihydrofolate + NADP+ <=> Folate + NADPH + H+ (R02236, EC 1.5.1.3). Catalysed by dihydrofolate reductase: R2C4_10970.
- UDP-glucuronate <=> UDP-D-galacturonate (R01385, EC 5.1.3.6). Catalysed by UDP-glucuronate 4-epimerase: R2C4_18720.
- 4-Amino-5-hydroxymethyl-2-methylpyrimidine => 4-Amino-2-methyl-5-(phosphooxymethyl)pyrimidine. ATP + 4-Amino-5-hydroxymethyl-2-methylpyrimidine <=> ADP + 4-Amino-2-methyl-5-(phosphooxymethyl)pyrimidine (R03471, EC 2.7.1.49). Catalysed by hydroxymethylpyrimidine/phosphomethylpyrimidine kinase: R2C4_05530.
- Enzyme N6-(dihydrolipoyl)lysine <=> Enzyme N6-(lipoyl)lysine. Enzyme N6-(dihydrolipoyl)lysine + NAD+ <=> Enzyme N6-(lipoyl)lysine + NADH + H+ (R07618, EC 1.8.1.4). Catalysed by dihydrolipoyl dehydrogenase: lpdA (R2C4_00520), lpdA (R2C4_03620), lpdA (R2C4_09270), lpdA (R2C4_13705).
- L-Methionine => S-Adenosyl-L-methionine. Orthophosphate + Diphosphate + S-Adenosyl-L-methionine <=> ATP + L-Methionine + H2O (R00177, EC 2.5.1.6). Catalysed by S-adenosylmethionine synthetase: R2C4_02265.
- Nicotinamide => Nicotinate. Nicotinamide + H2O <=> Nicotinate + Ammonia (R01268, EC 3.5.1.19). Catalysed by nicotinamidase/pyrazinamidase: pncA (R2C4_19165).
- Nicotinate => Nicotinate D-ribonucleotide. Nicotinate D-ribonucleotide + Diphosphate + ADP + Orthophosphate <=> Nicotinate + 5-Phospho-alpha-D-ribose 1-diphosphate + ATP + H2O + H+ (R01724, EC 6.3.4.21). Catalysed by nicotinate phosphoribosyltransferase: pncB (R2C4_19175).
- Cob(I)alamin => Cobamide coenzyme. ATP + Cob(I)alamin <=> Triphosphate + Cobamide coenzyme (R01492, EC 2.5.1.17). Catalysed by cob(I)alamin adenosyltransferase: R2C4_16195; cob(I)alamin adenosyltransferase: cobO.
- 3-(4-Hydroxyphenyl)pyruvate => Homogentisate. 3-(4-Hydroxyphenyl)pyruvate + Oxygen <=> Homogentisate + CO2 (R02521, EC 1.13.11.27). Catalysed by 4-hydroxyphenylpyruvate dioxygenase: hppD (R2C4_05420).
- L-Cysteine => [Enzyme]-S-sulfanylcysteine. [Enzyme]-cysteine + L-Cysteine <=> [Enzyme]-S-sulfanylcysteine + L-Alanine (R07460, EC 2.8.1.7). Catalysed by cysteine desulfurase: R2C4_08425.
- Reduced FMN => Dimethylbenzimidazole. Reduced FMN + Oxygen <=> Dimethylbenzimidazole + D-Erythrose 4-phosphate + H2O (R09083, EC 1.13.11.79). Catalysed by 5,6-dimethylbenzimidazole synthase: bluB (R2C4_16585).
- 7,8-Dihydrobiopterin => Tetrahydrobiopterin. Tetrahydrobiopterin + NADP+ <=> 7,8-Dihydrobiopterin + NADPH + H+ (R11765, EC 1.5.1.3). Catalysed by dihydrofolate reductase: R2C4_10970.
- THF-polyglutamate <=> THF-polyglutamate. ATP + THF-polyglutamate(n) + L-Glutamate <=> ADP + Orthophosphate + THF-polyglutamate(n+1) (R04241, EC 6.3.2.17). Catalysed by dihydrofolate synthase / folylpolyglutamate synthase: R2C4_19450.

[Modules complete in this genome]
- Tetrahydrofolate biosynthesis, GTP => THF (M00126)
- Adenine ribonucleotide biosynthesis, IMP => ADP,ATP (M00049)
- Pyrimidine ribonucleotide biosynthesis, UMP => UDP/UTP,CDP/CTP (M00052)
- C1-unit interconversion, prokaryotes (M00140)
- NAD biosynthesis, aspartate => quinolinate => NAD (M00115)
- Glutathione biosynthesis, glutamate => glutathione (M00118)
- Coenzyme A biosynthesis, pantothenate => CoA (M00120)
- Cobalamin biosynthesis, cobyrinate a,c-diamide => cobalamin (M00122)
- Biotin biosynthesis, pimeloyl-ACP/CoA => biotin (M00123)
- Pimeloyl-ACP biosynthesis, BioC-BioH pathway, malonyl-ACP => pimeloyl-ACP (M00572)
- Lipoic acid biosynthesis, plants and bacteria, octanoyl-ACP => dihydrolipoyl-E2/H (M00881)
- Molybdenum cofactor biosynthesis, GTP => molybdenum cofactor (M00880)
- Cobalamin biosynthesis, aerobic, uroporphyrinogen III => precorrin 2 => cobyrinate a,c-diamide (M00925)
